Cardiolipin Biosynthesis CL(22:6(4Z,7Z,10Z,13Z,16Z,19Z)/16:0/18:1(9Z)/20:4(5Z,8Z,11Z,14Z)) (SMP0234250)

Organism: Homo sapiens
Category: Metabolite Pathway / Metabolic

Summary:
Cardiolipin (CL) is an important component of the inner mitochondrial membrane where it constitutes about 20% of the total lipid composition. It is essential for the optimal function of numerous enzymes that are involved in mitochondrial energy metabolism (Wikipedia). Cardiolipin biosynthesis occurs mainly in the mitochondria, but there also exists an alternative synthesis route for CDP-diacylglycerol that takes place in the endoplasmic reticulum. This second route may supplement this pathway. All membrane-localized enzymes are coloured dark green in the image. First, dihydroxyacetone phosphate (or glycerone phosphate) from glycolysis is used by the cytosolic enzyme glycerol-3-phosphate dehydrogenase [NAD(+)] to synthesize sn-glycerol 3-phosphate. Second, the mitochondrial outer membrane enzyme glycerol-3-phosphate acyltransferase esterifies an acyl-group to the sn-1 position of sn-glycerol 3-phosphate to form 1-acyl-sn-glycerol 3-phosphate (lysophosphatidic acid or LPA). Third, the enzyme 1-acyl-sn-glycerol-3-phosphate acyltransferase converts LPA into phosphatidic acid (PA or 1,2-diacyl-sn-glycerol 3-phosphate) by esterifying an acyl-group to the sn-2 position of the glycerol backbone. PA is then transferred to the inner mitochondrial membrane to continue cardiolipin synthesis. Fourth, magnesium-dependent phosphatidate cytidylyltransferase catalyzes the conversion of PA into CDP-diacylglycerol. Fifth, CDP-diacylglycerol--glycerol-3-phosphate 3-phosphatidyltransferase synthesizes phosphatidylglycerophosphate (PGP). Sixth, phosphatidylglycerophosphatase and protein-tyrosine phosphatase dephosphorylates PGP to form phosphatidylglycerol (PG). Last, cardiolipin synthase catalyzes the synthesis of cardiolipin by transferring a phosphatidyl group from a second CDP-diacylglycerol to PG. It requires a divalent metal cation cofactor.

Proteins:
Glycerol-3-phosphate dehydrogenase [NAD(+)], cytoplasmic (GPD1, P21695); 1-Acyl-sn-glycerol-3-phosphate acyltransferase epsilon (AGPAT5, Q9NUQ2); Phosphatidate cytidylyltransferase 2 (CDS2, O95674); CDP-diacylglycerol--glycerol-3-phosphate 3-phosphatidyltransferase, mitochondrial (PGS1, Q32NB8); Phosphatidylglycerophosphatase and protein-tyrosine phosphatase 1 (PTPMT1, Q8WUK0); Cardiolipin synthase (CRLS1, Q9UJA2); Glycerol-3-phosphate acyltransferase

Genes in the diagram:
GPAM

Metabolites:
CDP-DG(18:1(9Z)/20:4(5Z,8Z,11Z,14Z)); CDP-DG(22:6(4Z,7Z,10Z,13Z,16Z,19Z)/16:0); Coenzyme A; Cytidine monophosphate; Cytidine triphosphate; Dihydroxyacetone phosphate; Docosahexaenoyl-CoA; Glycerol 3-phosphate; Hydrogen Ion; LysoPA(22:6(4Z,7Z,10Z,13Z,16Z,19Z)/0:0); NAD; NADH; PA(22:6(4Z,7Z,10Z,13Z,16Z,19Z)/16:0); PG(16:0/16:0); PGP(22:6(4Z,7Z,10Z,13Z,16Z,19Z)/16:0); Phosphate; Pyrophosphate; Water

Reactions among these elements:
1. Cytidine triphosphate + PA(22:6(4Z,7Z,10Z,13Z,16Z,19Z)/16:0) => Pyrophosphate + CDP-DG(22:6(4Z,7Z,10Z,13Z,16Z,19Z)/16:0); enzyme: Phosphatidate cytidylyltransferase 2 (CDS2)
2. Dihydroxyacetone phosphate + NADH => Glycerol 3-phosphate + NAD; enzyme: Glycerol-3-phosphate dehydrogenase [NAD(+)], cytoplasmic (GPD1)
3. CDP-DG(22:6(4Z,7Z,10Z,13Z,16Z,19Z)/16:0) + Glycerol 3-phosphate => PGP(22:6(4Z,7Z,10Z,13Z,16Z,19Z)/16:0) + Cytidine monophosphate; enzyme: CDP-diacylglycerol--glycerol-3-phosphate 3-phosphatidyltransferase, mitochondrial (PGS1)
4. Docosahexaenoyl-CoA + Glycerol 3-phosphate => Coenzyme A + LysoPA(22:6(4Z,7Z,10Z,13Z,16Z,19Z)/0:0); enzyme: Glycerol-3-phosphate acyltransferase (GPAM)

References:
PMID 16678169, PMID 21173190, PMID 22409430, PMID 18238778, PMID 16460752, PMID 24549054, PMID 7772607, PMID 14702039, PMID 17974005